Inorganic polyphosphates metabolism in an organism or community that the file does not name
Subsystem of 790_or_mb1_mdr_rdr_dp_mb2_lib_bz_fix (JorgeAEP/JorgeEspejel_MasterThesis), a genome-scale metabolic model of an organism or community that the file does not name. It holds 3 reactions and 2 genes.
The model file names no subsystems; reactions are grouped by the subsystem or pathway that their identifiers have in BiGG, VMH, KEGG or MetaCyc, so a group may be only a fragment of its pathway.

- H2O + Diphosphate → 2 Phosphate + H+ in the cytosol. Inorganic diphosphatase, encoded by COMOFD_04850.
- 47 GDP + Polyphosphate 50 → 47 GTP + Inorganic triphosphate in the cytosol. Polyphosphate utilization  GDP dependent, encoded by COMOFD_05316.
- 47 ATP + Inorganic triphosphate ⇌ 47 ADP + Polyphosphate 50 in the cytosol. Polyphosphate kinase  PolyP synthesis, encoded by COMOFD_05316.